Pentose and glucuronate interconversions in Clostridium sp. SS2/1
Subsystem of AGORA 1.03 Clostridium sp. SS2/1, a genome-scale metabolic model of Clostridium sp. SS2/1. It holds 4 reactions and 10 genes.

reaction | equation | compartment | EC | gene rule | PMID
ABTOXy: L-arabinitol:NADP oxidoreductase | L-arabinitol + Nicotinamide adenine dinucleotide phosphate <-> L-arabinose + proton + Nicotinamide adenine dinucleotide phosphate - reduced | cytosol | - | 411484.7.peg.1457 or 411484.7.peg.836 | -
ARAI: L-arabinose isomerase | L-arabinose <-> L-Ribulose | cytosol | 5.3.1.4, 5.3.1.5 | 411484.7.peg.849 | -
RB5PE: L-ribulose-5-phosphate 3-epimerase | L-Ribulose 5-phosphate <-> L-Xylulose 5-phosphate | cytosol | - | 411484.7.peg.1249 or 411484.7.peg.2161 or 411484.7.peg.2542 or 411484.7.peg.957 | -
RBP4E: L-ribulose-phosphate 4-epimerase | L-Ribulose 5-phosphate <-> D-xylulose 5-phosphate(2-) | cytosol | 5.1.3.4 | 411484.7.peg.1234 or 411484.7.peg.1438 or 411484.7.peg.851 | -

Genes: 411484.7.peg.1457, 411484.7.peg.836, 411484.7.peg.849, 411484.7.peg.1249, 411484.7.peg.2161, 411484.7.peg.2542, 411484.7.peg.957, 411484.7.peg.1234, 411484.7.peg.1438, 411484.7.peg.851